EMBL GEMs Comamonas testosteroni TK102: Energy Metabolism
Organism: Comamonas testosteroni TK102
4 reactions and 2 genes.
The model file names no subsystems; reactions are grouped by the subsystem or pathway that their identifiers have in BiGG, VMH, KEGG or MetaCyc, so a group may be only a fragment of its pathway.

1. Quinon:iron(III) oxidoreductase
   2 Fe3+ [extracellular space] + Ubiquinol [cytosol] => 2 Fe2+ [extracellular space] + 2 H+ [extracellular space] + Ubiquinone [cytosol]

2. NADH dehydrogenase
   3 H+ [cytosol] + NADH [cytosol] + Ubiquinone [cytosol] => NAD+ [cytosol] + 2 H+ [extracellular space] + Ubiquinol [cytosol]
   Genes: WP_043370605.1

3. Cytochrome b Cytochrome c electron transfer
   Ferrocytochrome c C42H53FeN8O6S2 + Ferricytochrome c <=> Ferricytochrome b + Ferrocytochrome C  (cytosol)
   Genes: WP_003053227.1

4. Cytochrome b Menaquinone oxidoreductase
   Menaquinol 8 [cytosol] + 2 Ferricytochrome b [cytosol] => Menaquinone 8 [cytosol] + 2 H+ [periplasm] + 2 Ferrocytochrome c C42H53FeN8O6S2 [cytosol]

Genes: WP_003053227.1, WP_043370605.1